GCF_000154205.1_ASM15420v1_genomic (zimmmermann-kogadeeva-group/GEMsembler): L-ornithine biosynthesis II
Organism: an organism or community that the file does not name
5 reactions and 8 genes.

1. ATP:L-glutamate 5-phosphotransferase, EC 2.7.2.11
   ATP + L-Glutamate ⇌ ADP + L-Glutamyl 5-phosphate  (cytosol)
   Genes: NZ_DS362234.1_97017_98105
   KEGG R00239; MetaNetX MNXR100277

2. L-glutamate-5-semialdehyde:NADP+ 5-oxidoreductase (phosphorylating), EC 1.2.1.41
   H+ + NADPH + L-Glutamyl 5-phosphate → Phosphate + NADP + L-Glutamate5-semialdehyde  (cytosol)
   Genes: NZ_DS362234.1_98205_99419
   KEGG R03313; MetaNetX MNXR99896

3. L-Glutamate:NAD+ oxidoreductase (deaminating), EC 1.4.1.3
   H2O + NAD + L-Glutamate ⇌ H+ + NADH + 2-Oxoglutarate + NH3  (cytosol)
   Genes: NZ_DS362242.1_48946_47615 or NZ_DS362242.1_28880_30214
   KEGG R00243; MetaNetX MNXR100085

4. L-Glutamate:NADP+ oxidoreductase (deaminating), EC 1.4.1.4
   H2O + L-Glutamate + NADP ⇌ H+ + 2-Oxoglutarate + NADPH + NH3  (cytosol)
   Genes: (NZ_DS362220.1_3111_4421 or NZ_DS362243.1_109574_108219) and (NZ_DS362242.1_28880_30214 or NZ_DS362242.1_48946_47612) and NZ_DS362243.1_114206_109662
   KEGG R00248; MetaNetX MNXR100086

5. (S)-4-Amino-5-oxopentanoate:NADP+ 5-oxidoreductase, EC 1.2.1.41
   NADPH + L-Glutamyl 1-phosphate → Phosphate + NADP + L-Glutamate1-semialdehyde  (cytosol)
   Genes: NZ_DS362234.1_98205_99419

Genes: NZ_DS362234.1_97017_98105, NZ_DS362242.1_48946_47615, NZ_DS362242.1_28880_30214, NZ_DS362220.1_3111_4421, NZ_DS362243.1_109574_108219, NZ_DS362242.1_48946_47612, NZ_DS362243.1_114206_109662, NZ_DS362234.1_98205_99419